# 1-Acyl-sn-glycero-3-phosphoethanolamine (N-C16:0) metabolism (SMP0691915)

Organism: Aquifex aeolicus
Category: Metabolite Pathway / Metabolic
Propagated by homology from SMP0653487

## Description
The metabolism of 1-Acyl-sn-glycero-3-phosphoethanolamine compounds represents a tightly coordinated sequence of biosynthetic and degradative processes that connect lipid metabolism with central carbon pathways such as glycolysis. The pathway typically begins with the formation of glycerol 3-phosphate, generated through the NADPH-dependent reduction of dihydroxyacetone phosphate (DHAP) by glycerol-3-phosphate dehydrogenase, linking the lipid pathway to glycolytic intermediates. This glycerol 3-phosphate then serves as a foundational scaffold for phospholipid biosynthesis. In the first acylation step, glycerol-3-phosphate acyltransferase transfers an acyl group from a corresponding acyl-CoA (such as lauroyl-, myristoyl-, or palmitoyl-CoA) to the sn-1 position, producing a lysophosphatidic acid (LysoPA) species. A second acyl chain, typically unsaturated, is added at the sn-2 position by 1-acylglycerol-3-phosphate O-acyltransferase, forming a fully acylated phosphatidic acid (PA). This PA is then activated by CDP-diglyceride synthetase using cytidine triphosphate (CTP) to yield CDP-diacylglycerol (CDP-DG), a key intermediate in the biosynthesis of phospholipids. Through the action of phosphatidylserine synthase, L-serine is incorporated to form phosphatidylserine (PS), which is subsequently decarboxylated by phosphatidylserine decarboxylase to produce phosphatidylethanolamine (PE). This PE can then undergo N-acylation of its ethanolamine headgroup, catalyzed by phospholipase A1, which transfers an additional acyl group (often saturated) from an acyl-CoA to form 1-Acyl-sn-glycero-3-phosphoethanolamine (N-acyl-PE). At this point, the N-acyl-PE molecule may function as a membrane-associated signaling or structural lipid. However, it can also be routed back into central metabolism. Glycerophosphoryl diester phosphodiesterase hydrolyzes the compound to yield 1-acyl-sn-glycerol 3-phosphate, ethanolamine, and a proton. The liberated ethanolamine is further catabolized by ethanolamine ammonia-lyase, which converts it into acetaldehyde and ammonia. Acetaldehyde is then oxidized by acetaldehyde dehydrogenase in the presence of NAD⁺ and Coenzyme A to form acetyl-CoA, a core metabolic intermediate that feeds directly into the TCA cycle or glycolysis via the acetyl-CoA.